A KEGG organism pathway
Organism: Lucilia sericata (common green bottle fly) (Eukaryotes > Animals > Insects > Diptera) (part 7 of 9)
The steps and any description are KEGG's general ones. This genome's genes are matched to them by orthology.

[Further reactions]
* UMP <=> Uridine. dCTP + Uridine <=> dCDP + UMP (R02327). Catalysed by uridine kinase: Uck, l(2)k01209.
* UMP <=> Uridine. dUTP + Uridine <=> dUDP + UMP (R02332). Catalysed by uridine kinase: Uck, l(2)k01209.
* Riboflavin <=> FMN. FMN + H2O <=> Riboflavin + Orthophosphate (R00548, EC 3.1.3.2). Catalysed by low molecular weight phosphotyrosine protein phosphatase: 119605345, 119605354, 119605508; lysosomal acid phosphatase: 119603131, Acph-1 (119608935).
* Thiamin diphosphate <=> Thiamin monophosphate. Thiamin diphosphate + H2O <=> Thiamin monophosphate + Orthophosphate (R00615, EC 3.6.1.15). Catalysed by nucleoside-triphosphatase: 119608380.
* Thiamin diphosphate <=> Thiamin triphosphate. Thiamin diphosphate + ADP <=> Thiamin triphosphate + AMP (R11319, EC 2.7.4.3). Catalysed by adenylate kinase: Ak1, Ak2.
* 1-Phosphatidyl-D-myo-inositol <=> Inositol 1-phosphate. 1-Phosphatidyl-D-myo-inositol + H2O <=> Inositol 1-phosphate + 1,2-Diacyl-sn-glycerol (R03332, EC 3.1.4.11). Catalysed by phosphatidylinositol phospholipase C, gamma-1: sl; phosphatidylinositol phospholipase C, beta: norpA, Plc21C.
* Inositol 1-phosphate <=> myo-Inositol. Inositol 1-phosphate + H2O <=> myo-Inositol + Orthophosphate (R01185, EC 3.1.3.25). Catalysed by myo-inositol-1(or 4)-monophosphatase: 119602849, 119614227, 119615384, 119615385.
* myo-Inositol + CDP-diacylglycerol <=> 1-Phosphatidyl-D-myo-inositol. CDP-diacylglycerol + myo-Inositol <=> CMP + 1-Phosphatidyl-D-myo-inositol (R01802, EC 2.7.8.11). Catalysed by CDP-diacylglycerol--inositol 3-phosphatidyltransferase: Pis (119610203).
* 1-Phosphatidyl-D-myo-inositol <=> 1-Phosphatidyl-1D-myo-inositol 3-phosphate. ATP + 1-Phosphatidyl-D-myo-inositol <=> ADP + 1-Phosphatidyl-1D-myo-inositol 3-phosphate (R03362, EC 2.7.1.137, 2.7.1.154). Catalysed by phosphatidylinositol 3-kinase: Pi3K59F (119603971); phosphatidylinositol-4-phosphate 3-kinase: Pi3K68D (119605619).
* 1-Phosphatidyl-D-myo-inositol <=> 1-Phosphatidyl-1D-myo-inositol 4-phosphate. 1-Phosphatidyl-1D-myo-inositol 4-phosphate + H2O <=> 1-Phosphatidyl-D-myo-inositol + Orthophosphate (R11680, EC 3.1.3.-). Catalysed by phosphatidylinositol 4-phosphatase: sp3 (119601494).
* 1-Phosphatidyl-1D-myo-inositol 4-phosphate <=> 1-Phosphatidyl-D-myo-inositol 4,5-bisphosphate. 1-Phosphatidyl-D-myo-inositol 4,5-bisphosphate + H2O <=> 1-Phosphatidyl-1D-myo-inositol 4-phosphate + Orthophosphate (R04404, EC 3.1.3.36). Catalysed by inositol polyphosphate 5-phosphatase INPP5B/F: Ocrl (119604441); inositol polyphosphate 5-phosphatase INPP5E: INPP5E (119607922); synaptojanin: Synj (119608643).
* 1-Phosphatidyl-1D-myo-inositol 4-phosphate <=> 1-Phosphatidyl-1D-myo-inositol 3,4-bisphosphate. ATP + 1-Phosphatidyl-1D-myo-inositol 4-phosphate <=> ADP + 1-Phosphatidyl-1D-myo-inositol 3,4-bisphosphate (R05795, EC 2.7.1.154). Catalysed by phosphatidylinositol-4-phosphate 3-kinase: Pi3K68D.
* 1-Phosphatidyl-1D-myo-inositol 3,4-bisphosphate <=> 1-Phosphatidyl-1D-myo-inositol 3-phosphate. 1-Phosphatidyl-1D-myo-inositol 3,4-bisphosphate + H2O <=> 1-Phosphatidyl-1D-myo-inositol 3-phosphate + Orthophosphate (R07299, EC 3.1.3.66). Catalysed by inositol polyphosphate-4-phosphatase: 119605486.
* (GlcN)1 (Ino(acyl)-P)1 (Man)3 (EtN)1 (P)1 <=> (GlcN)1 (Ino(acyl)-P)1 (Man)4 (EtN)1 (P)1. Dolichyl phosphate D-mannose + G00149 <=> Dolichyl phosphate + G00140 (R07129, EC 2.4.1.-). Catalysed by GPI mannosyltransferase 4: PIG-Z (119605100).
* (GlcN)1 (Ino(acyl)-P)1 (Man)4 (EtN)1 (P)1 <=> (GlcN)1 (Ino(acyl)-P)1 (Man)4 (EtN)2 (P)2. Phosphatidylethanolamine + G00140 <=> 1,2-Diacyl-sn-glycerol + G00141 (R05923, EC 2.7.-.-). Catalysed by GPI ethanolamine phosphate transferase 2/3 subunit F: PIG-F; GPI ethanolamine phosphate transferase 3 subunit O: PIG-O.
* (GlcN)1 (Ino(acyl)-P)1 (Man)4 (EtN)2 (P)2 <=> (GlcN)1 (Ino(acyl)-P)1 (Man)4 (EtN)3 (P)3. Phosphatidylethanolamine + G00141 <=> 1,2-Diacyl-sn-glycerol + G00151 (R05924, EC 2.7.-.-). Catalysed by GPI ethanolamine phosphate transferase 2/3 subunit F: PIG-F; ethanolamine phosphate transferase 2 subunit G: PIG-G.
* 2-Polyprenyl-6-methoxyphenol <=> 2-Polyprenyl-6-methoxy-1,4-benzoquinone. 2-Polyprenyl-6-methoxyphenol + Oxygen <=> 2-Polyprenyl-6-methoxy-1,4-benzoquinone + H2O (R08773, EC 1.14.13.-). Catalysed by 4-hydroxy-3-polyprenylbenzoate 5-hydroxylase / 2-methoxy-6-polyprenylphenol 4-hydroxylase: Coq6.
* 2-Polyprenyl-6-methoxy-1,4-benzoquinone <=> 2-Polyprenyl-3-methyl-6-methoxy-1,4-benzoquinone. 2-Polyprenyl-6-methoxy-1,4-benzoquinone + S-Adenosyl-L-methionine <=> 2-Polyprenyl-3-methyl-6-methoxy-1,4-benzoquinone + S-Adenosyl-L-homocysteine (R08774). Catalysed by 2-methoxy-6-polyprenyl-1,4-benzoquinol methylase: Coq5.
* 2-Polyprenyl-3-methyl-6-methoxy-1,4-benzoquinone <=> 2-Polyprenyl-3-methyl-5-hydroxy-6-methoxy-1,4-benzoquinone. 2-Polyprenyl-3-methyl-6-methoxy-1,4-benzoquinone + Reduced acceptor + Oxygen <=> 2-Polyprenyl-3-methyl-5-hydroxy-6-methoxy-1,4-benzoquinone + Acceptor + H2O (R08775, EC 1.14.13.-). Catalysed by 3-demethoxyubiquinol 3-hydroxylase: Coq7.
* L-Homocysteine <=> L-Methionine. S-Methyl-L-methionine + L-Homocysteine <=> 2 L-Methionine (R11063, EC 2.1.1.10). Catalysed by homocysteine S-methyltransferase: 119611228, 119611229.
* Sucrose <=> D-Glucose + D-Fructose. Sucrose + H2O <=> D-Fructose + D-Glucose (R00801, EC 3.2.1.20). Catalysed by alpha-glucosidase: 119599831, 119602621, 119611881, 119611882, 119611885, 119611887, 119611888, 119611890, 119611892, 119611893, 119611894, 119616039.
* alpha,alpha-Trehalose <=> D-Glucose. alpha,alpha-Trehalose + H2O <=> 2 D-Glucose (R00010, EC 3.2.1.28). Catalysed by alpha,alpha-trehalase: 119600127.
* UDP-glucose <=> alpha,alpha'-Trehalose 6-phosphate. UDP-glucose + alpha-D-Glucose 6-phosphate <=> UDP + alpha,alpha'-Trehalose 6-phosphate (R02737, EC 2.4.1.15). Catalysed by trehalose 6-phosphate synthase/phosphatase: Tps1 (119603569).
* alpha,alpha'-Trehalose 6-phosphate <=> alpha,alpha-Trehalose. alpha,alpha'-Trehalose 6-phosphate + H2O <=> alpha,alpha-Trehalose + Orthophosphate (R02778, EC 3.1.3.12). Catalysed by trehalose 6-phosphate phosphatase: 119603574, 119603580; trehalose 6-phosphate synthase/phosphatase: Tps1.
* UDP-glucuronate <=> D-Glucuronate. UDP-glucuronate + H2O <=> UDP + D-Glucuronate (R08615, EC 2.4.1.17). Catalysed by glucuronosyltransferase: 119600416, 119600418, Ugt317A1, 119603578, 119604406, 119604410, 119605386, Ugt316A1, Ugt301D1, 119607651, 119607652, 119608528, 119608530, Ugt307A1, 119612277.
* D-Glucuronolactone <=> D-Glucarate. D-Glucuronolactone + NAD+ + 2 H2O <=> D-Glucarate + NADH + H+ (R02957, EC 1.2.1.3). Catalysed by aldehyde dehydrogenase (NAD+): Aldh, 119614507; aldehyde dehydrogenase family 7 member A1: Aldh7A1.
* L-Arabitol <=> L-Arabinose. L-Arabitol + NAD+ <=> L-Arabinose + NADH + H+ (R01758, EC 1.1.1.21). Catalysed by aldehyde reductase: 119604868, 119609315, 119609318, 119609319, 119612997, 119612998.
* L-Arabitol <=> L-Arabinose. L-Arabitol + NADP+ <=> L-Arabinose + NADPH + H+ (R01759, EC 1.1.1.21). Catalysed by aldehyde reductase: 119604868, 119609315, 119609318, 119609319, 119612997, 119612998.
* (GlcNAc)3 (Man)3 (Asn)1 <=> (GlcNAc)3 (LFuc)1 (Man)3 (Asn)1. GDP-L-fucose + G00014 <=> GDP + G10770 (R09319, EC 2.4.1.68). Catalysed by glycoprotein 6-alpha-L-fucosyltransferase: FucT6.
* (Gal)1 (GlcNAc)3 (LFuc)1 (Man)3 (Asn)1 <=> (Gal)1 (GlcNAc)2 (LFuc)1 (Man)3 (Asn)1. G13057 + H2O <=> N-Acetyl-D-glucosamine + G13058 (R09323, EC 3.2.1.52). Catalysed by hexosaminidase: 119600523.
* (Gal)1 (GlcNAc)2 (LFuc)1 (Man)3 (Asn)1 <=> (Gal)1 (GlcNAc)2 (LFuc)2 (Man)3 (Asn)1. GDP-L-fucose + G13058 <=> GDP + G13059 (R09324, EC 2.4.1.-). Catalysed by alpha-1,3-fucosyltransferase: 119608462, 119608463, 119608466.
* (GlcNAc)3 (LFuc)1 (Man)3 (Asn)1 <=> (GlcNAc)3 (LFuc)2 (Man)3. GDP-L-fucose + G10770 <=> GDP + G05477 (R11318, EC 2.4.1.214). Catalysed by glycoprotein 3-alpha-L-fucosyltransferase: 119602941, 119611307.
* (GlcNAc)3 (LFuc)2 (Man)3 <=> (GlcNAc)2 (LFuc)2 (Man)3 (Asn)1. G05477 + H2O <=> G10920 + N-Acetyl-D-glucosamine (R11317, EC 3.2.1.52). Catalysed by beta-hexosaminidase Fdl: 119606056.
* (GlcNAc)4 (Man)3 (Xyl)1 (Asn)1 <=> (GlcNAc)4 (LFuc)1 (Man)3 (Xyl)1 (Asn)1. GDP-L-fucose + G00179 <=> GDP + G13056 (R09318, EC 2.4.1.214). Catalysed by glycoprotein 3-alpha-L-fucosyltransferase: 119602941, 119611307.
* Indole-3-acetaldehyde <=> Indole-3-acetate. Indole-3-acetaldehyde + NAD+ + H2O <=> Indole-3-acetate + NADH + H+ (R02678, EC 1.2.1.3). Catalysed by aldehyde dehydrogenase (NAD+): Aldh, 119614507; aldehyde dehydrogenase family 7 member A1: Aldh7A1.
* 3,4-Dihydroxy-L-phenylalanine <=> 3,4-Dihydroxyphenylacetaldehyde. 3,4-Dihydroxy-L-phenylalanine + Oxygen + H2O <=> 3,4-Dihydroxyphenylacetaldehyde + CO2 + Ammonia + Hydrogen peroxide (R11916, EC 4.1.1.107). Catalysed by 3,4-dihydroxyphenylacetaldehyde synthase: amd (119607392).
* 3,4-Dihydroxyphenylacetaldehyde <=> 3,4-Dihydroxyphenylacetate. 3,4-Dihydroxyphenylacetaldehyde + NAD+ + H2O <=> 3,4-Dihydroxyphenylacetate + NADH + H+ (R03300, EC 1.2.1.5). Catalysed by aldehyde dehydrogenase (NAD(P)+): Aldh-III.
* 3,4-Dihydroxyphenylacetaldehyde <=> 3,4-Dihydroxyphenylacetate. 3,4-Dihydroxyphenylacetaldehyde + NADP+ + H2O <=> 3,4-Dihydroxyphenylacetate + NADPH + H+ (R03302, EC 1.2.1.5). Catalysed by aldehyde dehydrogenase (NAD(P)+): Aldh-III.
* Formylanthranilate <=> Anthranilate. Formylanthranilate + H2O <=> Formate + Anthranilate (R00988, EC 3.5.1.9). Catalysed by arylformamidase: 119610110, 119615068.
* L-Kynurenine <=> 4-(2-Aminophenyl)-2,4-dioxobutanoate. L-Kynurenine + 2-Oxoglutarate <=> 4-(2-Aminophenyl)-2,4-dioxobutanoate + L-Glutamate (R01956, EC 2.6.1.7). Catalysed by kynurenine---oxoglutarate transaminase / cysteine-S-conjugate beta-lyase / glutamine---phenylpyruvate transaminase: Kyat.
* 3-Hydroxyanthranilate <=> Cinnavalininate. 2 3-Hydroxyanthranilate + 4 Oxygen <=> Cinnavalininate + 2 Superoxide + 2 Hydrogen peroxide + 2 H+ (R02670, EC 1.11.1.6). Catalysed by catalase: 119607354, 119608099.
* Nicotinate D-ribonucleotide <=> Nicotinate. Nicotinate D-ribonucleotide + Diphosphate + ADP + Orthophosphate <=> Nicotinate + 5-Phospho-alpha-D-ribose 1-diphosphate + ATP + H2O + H+ (R01724, EC 6.3.4.21). Catalysed by nicotinate phosphoribosyltransferase: Naprt (119602499).
* Nicotinate D-ribonucleotide <=> Nicotinate D-ribonucleoside. Nicotinate D-ribonucleotide + H2O <=> Nicotinate D-ribonucleoside + Orthophosphate (R03346, EC 3.1.3.5). Catalysed by 5'-nucleotidase: Nt5b, 119613206; 5'-nucleotidase: 119608886.
* Nicotinate D-ribonucleoside <=> Nicotinate. Nicotinate D-ribonucleoside + Orthophosphate <=> Nicotinate + alpha-D-Ribose 1-phosphate + H+ (R02295, EC 2.4.2.1). Catalysed by purine-nucleoside phosphorylase: 119611579.
* NAD+ <=> Nicotinamide. NAD+ + H2O <=> Nicotinamide + ADP-ribose (R00102, EC 3.2.2.6). Catalysed by NAD(+) hydrolase SARM1: Sarm (119605771).
* NAD+ <=> NADP+. ATP + NAD+ <=> ADP + NADP+ (R00104, EC 2.7.1.23). Catalysed by NAD+ kinase: 119613220, Nadk2 (119613601).
* NAD+ <=> Nicotinamide. NAD+ + Histone N6-acetyl-L-lysine + H2O <=> Nicotinamide + Histone-L-lysine + O-Acetyl-ADP-ribose + H+ (R10633, EC 2.3.1.286). Catalysed by NAD-dependent protein deacetylase sirtuin 1: Sirt1 (119611219); NAD-dependent protein deacetylase sirtuin 2: Sirt2 (119608613); NAD-dependent protein deacetylase/lipoamidase sirtuin 4: Sirt4 (119613222); NAD-dependent protein deacetylase sirtuin 6: Sirt6 (119613100).
* NAD+ <=> Nicotinamide. NAD+ + Protein N6-acetyl-L-lysine + H2O <=> Nicotinamide + Protein lysine + O-Acetyl-ADP-ribose + H+ (R10634, EC 2.3.1.286). Catalysed by NAD-dependent protein deacetylase sirtuin 1: Sirt1; NAD-dependent protein deacetylase sirtuin 2: Sirt2; NAD-dependent protein deacetylase/lipoamidase sirtuin 4: Sirt4; NAD-dependent protein deacetylase sirtuin 6: Sirt6.
* dGDP <=> dGTP. dGTP + Pyruvate <=> dGDP + Phosphoenolpyruvate (R01858, EC 2.7.1.40). Catalysed by pyruvate kinase: 119600582, 119600596, 119606855, 119610709.
* dGDP <=> dGMP. ATP + dGMP <=> ADP + dGDP (R02090, EC 2.7.4.8). Catalysed by guanylate kinase: 119607464, 119607465.
* dCDP <=> dCMP. ATP + dCMP <=> ADP + dCDP (R01665, EC 2.7.4.14). Catalysed by UMP-CMP kinase: Dak1.
* Links Enzyme N6-(lipoyl)lysine + 4-Methyl-2-oxopentanoate and [Dihydrolipoyllysine-residue (2-methylpropanoyl)transferase] S-(3-methylbutanoyl)dihydrolipoyllysine. 4-Methyl-2-oxopentanoate + Enzyme N6-(lipoyl)lysine <=> [Dihydrolipoyllysine-residue (2-methylpropanoyl)transferase] S-(3-methylbutanoyl)dihydrolipoyllysine + CO2 (R01702, EC 1.2.4.4). Catalysed by 2-oxoisovalerate dehydrogenase E1 component subunit alpha: BckdhA; 2-oxoisovalerate dehydrogenase E1 component subunit beta: BckdhB.
* L-Arginine <=> N(omega)-Hydroxyarginine. L-Arginine + Oxygen + NADPH + H+ <=> N(omega)-Hydroxyarginine + NADP+ + H2O (R00558, EC 1.14.13.39). Catalysed by nitric-oxide synthase, brain: Nos (119604749).
* N(omega)-Hydroxyarginine <=> Nitric oxide. NADPH + 2 N(omega)-Hydroxyarginine + 2 Oxygen + H+ <=> NADP+ + 2 Nitric oxide + 2 L-Citrulline + 2 H2O (R00111, EC 1.14.13.39). Catalysed by nitric-oxide synthase, brain: Nos.
* 4-Aminobutanoate <=> Homocarnosine. Homocarnosine + H2O <=> 4-Aminobutanoate + L-Histidine (R01992, EC 3.4.13.18). Catalysed by cytosolic nonspecific dipeptidase: 119611244, 119611245, 119614572, 119616105, 119616106.
* D-Arginine <=> 5-Guanidino-2-oxopentanoate. D-Arginine + H2O + Oxygen <=> 5-Guanidino-2-oxopentanoate + Ammonia + Hydrogen peroxide (R02923, EC 1.4.3.3). Catalysed by D-amino-acid oxidase: Daao2.
* L-Citrulline <=> L-Arginine. 2 L-Arginine + 4 Oxygen + 3 NADPH + 3 H+ <=> 2 Nitric oxide + 2 L-Citrulline + 3 NADP+ + 4 H2O (R00557, EC 1.14.13.39). Catalysed by nitric-oxide synthase, brain: Nos.
* Pyridoxal phosphate <=> Pyridoxamine phosphate. Pyridoxamine phosphate + H2O + Oxygen <=> Pyridoxal phosphate + Ammonia + Hydrogen peroxide (R00277, EC 1.4.3.5). Catalysed by pyridoxamine 5'-phosphate oxidase: sgll.
* Pyridoxamine phosphate <=> Pyridoxamine. ATP + Pyridoxamine <=> ADP + Pyridoxamine phosphate (R02493, EC 2.7.1.35). Catalysed by pyridoxine kinase: 119603696.
* Pyridoxamine phosphate <=> Pyridoxamine. Pyridoxamine + Orthophosphate <=> Pyridoxamine phosphate + H2O (R02494, EC 3.1.3.74). Catalysed by pyridoxal phosphate phosphatase PHOSPHO2: 119609476.
* D-Glucono-1,5-lactone <=> D-Glucose. D-Glucose + Quinone <=> D-Glucono-1,5-lactone + Hydroquinone (R00305, EC 1.1.5.9). Catalysed by glucose 1-dehydrogenase (FAD, quinone): Gld (119607820).
* Tryptamine <=> Indole-3-acetaldehyde. Tryptamine + H2O + Oxygen <=> Indole-3-acetaldehyde + Ammonia + Hydrogen peroxide (R02173, EC 1.4.3.4). Catalysed by monoamine oxidase: shps.
* Androstenedione <=> 5alpha-Androstane-3,17-dione. 5alpha-Androstane-3,17-dione + NADP+ <=> Androstenedione + NADPH + H+ (R10242, EC 1.3.1.22). Catalysed by 3-oxo-5-alpha-steroid 4-dehydrogenase 3 / polyprenol reductase: 119609976.
* Androsterone <=> Androsterone glucuronide. Androsterone + UDP-glucuronate <=> Androsterone glucuronide + UDP (R02478, EC 2.4.1.17). Catalysed by glucuronosyltransferase: 119600416, 119600418, Ugt317A1, 119603578, 119604406, 119604410, 119605386, Ugt316A1, Ugt301D1, 119607651, 119607652, 119608528, 119608530, Ugt307A1, 119612277.
* Estrone <=> Estradiol-17beta. Estradiol-17beta + NAD+ <=> Estrone + NADH + H+ (R02352, EC 1.1.1.62). Catalysed by 17beta-estradiol 17-dehydrogenase / very-long-chain 3-oxoacyl-CoA reductase: spidey (119607342); 17beta-estradiol 17-dehydrogenase / 3alpha(17beta)-hydroxysteroid dehydrogenase (NAD+) / 3-oxoacyl-[acyl-carrier protein] reductase alpha subunit: 119606309.
* Testosterone <=> Androstenediol. Testosterone + H+ + NADH <=> Androstenediol + NAD+ (R02499, EC 1.1.1.145, 5.3.3.1). Catalysed by 3beta-hydroxy-Delta5-steroid dehydrogenase / steroid Delta-isomerase: 119600382.
* Estriol <=> 16alpha-Hydroxyestrone. Estriol + NAD+ <=> 16alpha-Hydroxyestrone + NADH + H+ (R04681, EC 1.1.1.62). Catalysed by 17beta-estradiol 17-dehydrogenase / very-long-chain 3-oxoacyl-CoA reductase: spidey; 17beta-estradiol 17-dehydrogenase / 3alpha(17beta)-hydroxysteroid dehydrogenase (NAD+) / 3-oxoacyl-[acyl-carrier protein] reductase alpha subunit: 119606309.
* Estriol <=> 16alpha-Hydroxyestrone. Estriol + NADP+ <=> 16alpha-Hydroxyestrone + NADPH + H+ (R04682, EC 1.1.1.62). Catalysed by 17beta-estradiol 17-dehydrogenase / very-long-chain 3-oxoacyl-CoA reductase: spidey; 17beta-estradiol 17-dehydrogenase / 3alpha(17beta)-hydroxysteroid dehydrogenase (NAD+) / 3-oxoacyl-[acyl-carrier protein] reductase alpha subunit: 119606309.
* Estrone <=> Estradiol-17beta. Estradiol-17beta + NADP+ <=> Estrone + NADPH + H+ (R02353, EC 1.1.1.62). Catalysed by 17beta-estradiol 17-dehydrogenase / very-long-chain 3-oxoacyl-CoA reductase: spidey; 17beta-estradiol 17-dehydrogenase / 3alpha(17beta)-hydroxysteroid dehydrogenase (NAD+) / 3-oxoacyl-[acyl-carrier protein] reductase alpha subunit: 119606309.
* Thymidine <=> dTMP. ATP + Thymidine <=> ADP + dTMP (R01567, EC 2.7.1.145). Catalysed by deoxynucleoside kinase: 119613191.
* Thymidine <=> dTMP. dTMP + H2O <=> Thymidine + Orthophosphate (R01569, EC 3.1.3.5). Catalysed by 5'-nucleotidase: Nt5b, 119613206; 5'-nucleotidase: 119608886.
* Biotin <=> Biotinyl-5'-AMP. ATP + Biotin <=> Diphosphate + Biotinyl-5'-AMP (R01074, EC 6.3.4.10, 6.3.4.11, 6.3.4.15, 6.3.4.9). Catalysed by biotin---protein ligase: Hcs (119606134).
* Biotinyl-5'-AMP <=> Holo-[carboxylase]. Biotinyl-5'-AMP + Apo-[carboxylase] <=> AMP + Holo-[carboxylase] (R05145, EC 6.3.4.10, 6.3.4.11, 6.3.4.15, 6.3.4.9). Catalysed by biotin---protein ligase: Hcs.
* HCO3- <=> CO2. HCO3- + H+ <=> CO2 + H2O (R10092, EC 4.2.1.1). Catalysed by carbonic anhydrase: 119599950, CAH3 (119599951), CAH1 (119600170), 119601189, 119601195, 119601691, 119601693, 119601696, CAH2 (119606254), CAH7 (119609230), CAH9 (119613609); carbonic anhydrase: CAHbeta (119613043).
* Starch <=> Dextrin. Starch <=> Dextrin + Maltose (R02112, EC 3.2.1.1). Catalysed by alpha-amylase: 119605327, 119605328, 119605330, 119605331, 119605691, 119608014.
* Maltodextrin <=> Maltose. Maltodextrin + H2O <=> Maltose (R11262, EC 3.2.1.1). Catalysed by alpha-amylase: 119605327, 119605328, 119605330, 119605331, 119605691, 119608014.
* Maltose <=> D-Glucose. Maltose + H2O <=> 2 D-Glucose (R00028, EC 3.2.1.20). Catalysed by alpha-glucosidase: 119599831, 119602621, 119611881, 119611882, 119611885, 119611887, 119611888, 119611890, 119611892, 119611893, 119611894, 119616039.
* S-Adenosyl-L-homocysteine <=> S-Adenosyl-L-methionine. S-Adenosyl-L-methionine + Glycine <=> S-Adenosyl-L-homocysteine + Sarcosine (R00367, EC 2.1.1.20). Catalysed by glycine N-methyltransferase: 119605752.
* 6-Pyruvoyltetrahydropterin <=> 6-Lactoyl-5,6,7,8-tetrahydropterin. 6-Lactoyl-5,6,7,8-tetrahydropterin + NADP+ <=> 6-Pyruvoyltetrahydropterin + NADPH + H+ (R04285, EC 1.1.1.21). Catalysed by aldehyde reductase: 119604868, 119609315, 119609318, 119609319, 119612997, 119612998.
* 6-Lactoyl-5,6,7,8-tetrahydropterin <=> Tetrahydrobiopterin. Tetrahydrobiopterin + NADP+ <=> 6-Lactoyl-5,6,7,8-tetrahydropterin + NADPH + H+ (R01813, EC 1.1.1.153). Catalysed by sepiapterin reductase: Sptr, 119605996.
* Tetrahydrobiopterin <=> Dihydrobiopterin. Dihydrobiopterin + NADH + H+ <=> Tetrahydrobiopterin + NAD+ (R01793, EC 1.5.1.34). Catalysed by dihydropteridine reductase: Dhpr (119604619).
* 7,8-Dihydrobiopterin <=> Sepiapterin. 7,8-Dihydrobiopterin + NADP+ <=> Sepiapterin + NADPH + H+ (R02975, EC 1.1.1.153). Catalysed by sepiapterin reductase: Sptr, 119605996.
* Tetrahydrobiopterin <=> Dihydrobiopterin. Dihydrobiopterin + NADPH + H+ <=> Tetrahydrobiopterin + NADP+ (R01794, EC 1.5.1.34). Catalysed by dihydropteridine reductase: Dhpr.
* Tetrahydrobiopterin <=> 4a-Hydroxytetrahydrobiopterin. L-Phenylalanine + Tetrahydrobiopterin + Oxygen <=> L-Tyrosine + 4a-Hydroxytetrahydrobiopterin (R07211, EC 1.14.16.1). Catalysed by phenylalanine-4-hydroxylase: 119609693.
* 4a-Hydroxytetrahydrobiopterin <=> Dihydrobiopterin. 4a-Hydroxytetrahydrobiopterin <=> Dihydrobiopterin + H2O (R04734, EC 4.2.1.96). Catalysed by 4a-hydroxytetrahydrobiopterin dehydratase: Pcd (119601083).
* Tetrahydrobiopterin <=> 4a-Hydroxytetrahydrobiopterin. L-Tyrosine + Tetrahydrobiopterin + Oxygen <=> 3,4-Dihydroxy-L-phenylalanine + 4a-Hydroxytetrahydrobiopterin (R07212, EC 1.14.16.2). Catalysed by tyrosine 3-monooxygenase: ple.
* Tetrahydrobiopterin <=> 4a-Hydroxytetrahydrobiopterin. L-Tryptophan + Tetrahydrobiopterin + Oxygen <=> 5-Hydroxy-L-tryptophan + 4a-Hydroxytetrahydrobiopterin (R07213, EC 1.14.16.4). Catalysed by tryptophan 5-monooxygenase: Trhn.
* Tetrahydrobiopterin <=> 6-(1'-Hydroxy-2'-oxopropyl)-tetrahydropterin. Tetrahydrobiopterin + NADP+ <=> 6-(1'-Hydroxy-2'-oxopropyl)-tetrahydropterin + NADPH + H+ (R11764, EC 1.1.1.21). Catalysed by aldehyde reductase: 119604868, 119609315, 119609318, 119609319, 119612997, 119612998.
* 6-(1'-Hydroxy-2'-oxopropyl)-tetrahydropterin <=> 6-Pyruvoyltetrahydropterin. 6-(1'-Hydroxy-2'-oxopropyl)-tetrahydropterin + NADP+ <=> 6-Pyruvoyltetrahydropterin + NADPH + H+ (R11763, EC 1.1.1.153). Catalysed by sepiapterin reductase: Sptr, 119605996.
* Tetrahydrobiopterin <=> 7,8-Dihydrobiopterin. Tetrahydrobiopterin + NADP+ <=> 7,8-Dihydrobiopterin + NADPH + H+ (R11765, EC 1.5.1.3). Catalysed by dihydrofolate reductase: Dhfr.
* Tyramine <=> 4-Hydroxyphenylacetaldehyde. Tyramine + H2O + Oxygen <=> 4-Hydroxyphenylacetaldehyde + Ammonia + Hydrogen peroxide (R02382, EC 1.4.3.4). Catalysed by monoamine oxidase: shps.
* Very-long-chain acyl-CoA <=> Very-long-chain trans-2,3-dehydroacyl-CoA. Very-long-chain acyl-CoA + NADP+ <=> Very-long-chain trans-2,3-dehydroacyl-CoA + NADPH + H+ (R10828, EC 1.3.1.93). Catalysed by very-long-chain enoyl-CoA reductase: Sc2 (119614956).
* Sphinganine <=> Sphinganine 1-phosphate. ATP + Sphinganine <=> ADP + Sphinganine 1-phosphate (R02976, EC 2.7.1.91). Catalysed by sphingosine kinase: Sk2, 119608385, 119614490.
* Sphinganine 1-phosphate <=> Ethanolamine phosphate. Sphinganine 1-phosphate <=> Ethanolamine phosphate + Hexadecanal (R02464, EC 4.1.2.27). Catalysed by sphinganine-1-phosphate aldolase: Sply.
* Ethanolamine phosphate <=> Acetaldehyde. Ethanolamine phosphate + H2O <=> Acetaldehyde + Ammonia + Orthophosphate (R00748, EC 4.2.3.2). Catalysed by ethanolamine-phosphate phospho-lyase: 119608100.
* Sphinganine <=> Dihydroceramide. Dihydroceramide + H2O <=> Fatty acid + Sphinganine (R06518, EC 3.5.1.23). Catalysed by neutral ceramidase: CDase.
* Sphinganine <=> Sphinganine 1-phosphate. Sphinganine 1-phosphate + H2O <=> Sphinganine + Orthophosphate (R06520, EC 3.1.3.4). Catalysed by phospholipid phosphatase: 119602016, 119603047, 119609994, 119609995, 119609996, 119609997, 119614293, 119614440.
* Phytosphingosine <=> Phytoceramide. Phytoceramide + H2O <=> Fatty acid + Phytosphingosine (R06528, EC 3.5.1.23). Catalysed by neutral ceramidase: CDase.
* N-Acylsphingosine <=> Ceramide 1-phosphate. ATP + N-Acylsphingosine <=> ADP + Ceramide 1-phosphate (R01495, EC 2.7.1.138). Catalysed by ceramide kinase: 119605372.
* N-Acylsphingosine <=> Sphingosine. Acyl-CoA + Sphingosine <=> CoA + N-Acylsphingosine (R01496, EC 2.3.1.291). Catalysed by sphingoid base N-palmitoyltransferase: 119600467.
* Sphingosine <=> Sphingosine 1-phosphate. Sphingosine 1-phosphate + H2O <=> Sphingosine + Orthophosphate (R06521, EC 3.1.3.4). Catalysed by phospholipid phosphatase: 119602016, 119603047, 119609994, 119609995, 119609996, 119609997, 119614293, 119614440.
* N-Acylsphingosine <=> Glucosylceramide. Glucosylceramide + H2O <=> D-Glucose + N-Acylsphingosine (R01498, EC 3.2.1.45). Catalysed by glucosylceramidase: 119614735, 119614738; non-lysosomal glucosylceramidase: 119614704.
* N-Acylsphingosine <=> Sphingomyelin. Sphingomyelin + H2O <=> N-Acylsphingosine + Choline phosphate (R02541, EC 3.1.4.12). Catalysed by sphingomyelin phosphodiesterase: 119607997; sphingomyelin phosphodiesterase 2: nSMase (119605589); sphingomyelin phosphodiesterase 4: 119607252.
* N-Acylsphingosine <=> Ceramide 1-phosphate. Ceramide 1-phosphate + H2O <=> N-Acylsphingosine + Orthophosphate (R06522, EC 3.1.3.4). Catalysed by phospholipid phosphatase: 119602016, 119603047, 119609994, 119609995, 119609996, 119609997, 119614293, 119614440.
* S-(Hydroxymethyl)glutathione <=> S-Formylglutathione. S-(Hydroxymethyl)glutathione + NAD+ <=> S-Formylglutathione + NADH + H+ (R06983, EC 1.1.1.284). Catalysed by S-(hydroxymethyl)glutathione dehydrogenase / alcohol dehydrogenase: Fdh.
* S-Formylglutathione <=> Formate. S-Formylglutathione + H2O <=> Formate + Glutathione (R00527, EC 3.1.2.12). Catalysed by S-formylglutathione hydrolase: 119616558.
* (GlcNAc)2 (Man)5 (Asn)1 <=> (GlcNAc)3 (Man)5 (Asn)1. UDP-N-acetyl-D-glucosamine + G00012 <=> UDP + G00013 (R05983, EC 2.4.1.101). Catalysed by alpha-1,3-mannosyl-glycoprotein beta-1,2-N-acetylglucosaminyltransferase: 119608180.
* Molybdoenzyme molybdenum cofactor <=> Thio-molybdenum cofactor. Molybdoenzyme molybdenum cofactor + L-Cysteine + Reduced acceptor + H+ <=> Thio-molybdenum cofactor + L-Alanine + H2O + Acceptor (R11583, EC 2.8.1.9). Catalysed by molybdenum cofactor sulfurtransferase: mal (119611500).
* Dopamine <=> 3,4-Dihydroxyphenylacetaldehyde. Dopamine + H2O + Oxygen <=> 3,4-Dihydroxyphenylacetaldehyde + Ammonia + Hydrogen peroxide (R04300, EC 1.4.3.4). Catalysed by monoamine oxidase: shps.
* 3-Methoxytyramine <=> 3-Methoxy-4-hydroxyphenylacetaldehyde. 3-Methoxytyramine + H2O + Oxygen <=> 3-Methoxy-4-hydroxyphenylacetaldehyde + Hydrogen peroxide + Ammonia (R04890, EC 1.4.3.4). Catalysed by monoamine oxidase: shps.
* 3-Methoxy-4-hydroxyphenylacetaldehyde <=> Homovanillate. 3-Methoxy-4-hydroxyphenylacetaldehyde + NAD+ + H2O <=> Homovanillate + NADH + H+ (R04888, EC 1.2.1.5). Catalysed by aldehyde dehydrogenase (NAD(P)+): Aldh-III.
* 3-Methoxy-4-hydroxyphenylacetaldehyde <=> Homovanillate. 3-Methoxy-4-hydroxyphenylacetaldehyde + NADP+ + H2O <=> Homovanillate + NADPH + H+ (R04889, EC 1.2.1.5). Catalysed by aldehyde dehydrogenase (NAD(P)+): Aldh-III.
* gamma-L-Glutamyl-L-cysteine <=> 5-Oxoproline + L-Cysteine (R02743, EC 4.3.2.9). Catalysed by gamma-glutamylcyclotransferase: 119606493, 119606502.
* 5-Oxoproline <=> L-Glutamate. ATP + 5-Oxoproline + 2 H2O <=> ADP + Orthophosphate + L-Glutamate (R00251, EC 3.5.2.9). Catalysed by 5-oxoprolinase (ATP-hydrolysing): 119600078.
* Propanoate <=> Propanoyl-CoA. ATP + Propanoate + CoA <=> AMP + Diphosphate + Propanoyl-CoA (R00925, EC 6.2.1.1, 6.2.1.17). Catalysed by acetyl-CoA synthetase: AcCoAS; propionyl-CoA synthetase: 119616550.
* D-Tagatose 6-phosphate <=> D-Tagatose 1,6-bisphosphate. D-Tagatose 6-phosphate + ATP <=> D-Tagatose 1,6-bisphosphate + ADP (R03236, EC 2.7.1.11). Catalysed by 6-phosphofructokinase 1: Pfk.
* D-Tagatose 6-phosphate <=> D-Tagatose 1,6-bisphosphate. CTP + D-Tagatose 6-phosphate <=> CDP + D-Tagatose 1,6-bisphosphate (R03237, EC 2.7.1.11). Catalysed by 6-phosphofructokinase 1: Pfk.
* D-Tagatose 6-phosphate <=> D-Tagatose 1,6-bisphosphate. UTP + D-Tagatose 6-phosphate <=> UDP + D-Tagatose 1,6-bisphosphate (R03238, EC 2.7.1.11). Catalysed by 6-phosphofructokinase 1: Pfk.
* D-Tagatose 6-phosphate <=> D-Tagatose 1,6-bisphosphate. ITP + D-Tagatose 6-phosphate <=> IDP + D-Tagatose 1,6-bisphosphate (R03239, EC 2.7.1.11). Catalysed by 6-phosphofructokinase 1: Pfk.
* D-myo-Inositol 1,4,5-trisphosphate <=> 1D-myo-Inositol 1,4-bisphosphate. D-myo-Inositol 1,4,5-trisphosphate + H2O <=> 1D-myo-Inositol 1,4-bisphosphate + Orthophosphate (R03394, EC 3.1.3.56). Catalysed by inositol polyphosphate 5-phosphatase INPP5A: 5PtaseI; inositol polyphosphate 5-phosphatase INPP5J/K: 119603625.
* 1D-myo-Inositol 1,4-bisphosphate <=> myo-Inositol 4-phosphate. 1D-myo-Inositol 1,4-bisphosphate + H2O <=> myo-Inositol 4-phosphate + Orthophosphate (R03393, EC 3.1.3.57). Catalysed by inositol polyphosphate 1-phosphatase: 119611411.
* myo-Inositol 4-phosphate <=> myo-Inositol. myo-Inositol 4-phosphate + H2O <=> myo-Inositol + Orthophosphate (R01186, EC 3.1.3.25). Catalysed by myo-inositol-1(or 4)-monophosphatase: 119602849, 119614227, 119615384, 119615385.
* D-myo-Inositol 1,4,5-trisphosphate <=> 1D-myo-Inositol 1,4,5,6-tetrakisphosphate. ATP + D-myo-Inositol 1,4,5-trisphosphate <=> ADP + 1D-myo-Inositol 1,4,5,6-tetrakisphosphate (R05800, EC 2.7.1.151). Catalysed by inositol-polyphosphate multikinase: 119614059, 119614189.
* 1D-myo-Inositol 1,4,5,6-tetrakisphosphate <=> 1D-myo-Inositol 1,3,4,5,6-pentakisphosphate. ATP + 1D-myo-Inositol 1,4,5,6-tetrakisphosphate <=> ADP + 1D-myo-Inositol 1,3,4,5,6-pentakisphosphate (R05801, EC 2.7.1.151). Catalysed by inositol-polyphosphate multikinase: 119614059, 119614189.
* 4-Aminobutyraldehyde <=> 4-Aminobutanoate. 4-Aminobutyraldehyde + NADP+ + H2O <=> 4-Aminobutanoate + NADPH + H+ (R01986, EC 1.2.1.3). Catalysed by aldehyde dehydrogenase (NAD+): Aldh, 119614507; aldehyde dehydrogenase family 7 member A1: Aldh7A1.
* 4-Aminobutyraldehyde <=> 4-Aminobutanoate. 4-Aminobutyraldehyde + NAD+ + H2O <=> 4-Aminobutanoate + NADH + H+ (R02549, EC 1.2.1.3). Catalysed by aldehyde dehydrogenase (NAD+): Aldh, 119614507; aldehyde dehydrogenase family 7 member A1: Aldh7A1.
* Spermidine <=> Spermine. S-Adenosylmethioninamine + Spermidine <=> 5'-Methylthioadenosine + Spermine (R02869, EC 2.5.1.22). Catalysed by spermine synthase: Sms (119608366).
* 5-Hydroxy-N-formylkynurenine <=> 5-Hydroxykynurenine. 5-Hydroxy-N-formylkynurenine + H2O <=> 5-Hydroxykynurenine + Formate (R04911, EC 3.5.1.9). Catalysed by arylformamidase: 119610110, 119615068.
* L-Noradrenaline <=> 3,4-Dihydroxymandelaldehyde. L-Noradrenaline + H2O + Oxygen <=> 3,4-Dihydroxymandelaldehyde + Ammonia + Hydrogen peroxide (R02532, EC 1.4.3.4). Catalysed by monoamine oxidase: shps.
* 3,4-Dihydroxymandelaldehyde <=> L-Adrenaline. L-Adrenaline + H2O + Oxygen <=> 3,4-Dihydroxymandelaldehyde + Methylamine + Hydrogen peroxide (R02919, EC 1.4.3.4). Catalysed by monoamine oxidase: shps.
* L-Metanephrine <=> 3-Methoxy-4-hydroxyphenylglycolaldehyde. L-Metanephrine + H2O + Oxygen <=> 3-Methoxy-4-hydroxyphenylglycolaldehyde + Hydrogen peroxide + Methylamine (R04894, EC 1.4.3.4). Catalysed by monoamine oxidase: shps.

Name of this pathway: Metabolic pathways - Lucilia sericata (common green bottle fly)
KEGG pathway lsq01100
